One subsystem of eciML1515-bayesian (HanhanXioyoge/ECOMAP), a genome-scale metabolic model of Escherichia coli str. K-12 substr. MG1655: 38 reactions and 23 genes.
The model file names no subsystems; reactions are grouped by the subsystem or pathway that their identifiers have in BiGG, VMH, KEGG or MetaCyc, so a group may be only a fragment of its pathway.

- ATP + L-Glutamine + H2O + UTP + 5.6306 prot_P0A7E5 -> ADP + CTP + L-Glutamate + 2 H+ + Phosphate in the cytosol. CTP synthase (glutamine) (EC 6.3.4.2), encoded by pyrG.
- GMP-N-?-(N-?-acetyl lysine methyl ester) 5'-phosphoramidate + H2O + 3.28398 prot_P0ACE7 -> GMP + N-?-acetyl lysine methyl ester in the cytosol. Purine Nucleoside Phorphoramidase, encoded by hinT.
- GMP + 2 H+ + NADPH + 37.0873 prot_P60560 -> IMP + NADP+ + Ammonium in the cytosol. GMP reductase (EC 1.7.1.7), encoded by guaC.
- L-Aspartate + GTP + IMP + 4.47326 prot_P0A7D4 -> N6-(1,2-Dicarboxyethyl)-AMP + GDP + 2 H+ + Phosphate in the cytosol. Adenylosuccinate synthase (EC 6.3.4.4), encoded by purA.
- N6-(1,2-Dicarboxyethyl)-AMP + 0.260792 prot_P0AB89 -> AMP + Fumarate in the cytosol. Adenylsuccinate lyase (EC 4.3.2.2), encoded by purB.
- AMP + Fumarate + 4.93707 prot_P0AB89 -> N6-(1,2-Dicarboxyethyl)-AMP in the cytosol. Adenylsuccinate lyase (reversible) (EC 4.3.2.2), encoded by purB.
- 5-Amino-1-(5-Phospho-D-ribosyl)imidazole-4-carboxamide + Fumarate + 4.93707 prot_P0AB89 -> (S)-2-[5-Amino-1-(5-phospho-D-ribosyl)imidazole-4-carboxamido]succinate in the cytosol. Adenylosuccinate lyase (reversible) (EC 4.3.2.2), encoded by purB.
- (S)-2-[5-Amino-1-(5-phospho-D-ribosyl)imidazole-4-carboxamido]succinate + 0.260792 prot_P0AB89 -> 5-Amino-1-(5-Phospho-D-ribosyl)imidazole-4-carboxamide + Fumarate in the cytosol. Adenylosuccinate lyase (EC 4.3.2.2), encoded by purB.
- 10-Formyltetrahydrofolate + 5-Amino-1-(5-Phospho-D-ribosyl)imidazole-4-carboxamide + 12.2341 prot_P15639 -> 5-Formamido-1-(5-phospho-D-ribosyl)imidazole-4-carboxamide + 5,6,7,8-Tetrahydrofolate in the cytosol. Phosphoribosylaminoimidazolecarboxamide formyltransferase (EC 2.1.2.3), encoded by purH.
- 5-Formamido-1-(5-phospho-D-ribosyl)imidazole-4-carboxamide + 5,6,7,8-Tetrahydrofolate + 4.38698 prot_P15639 -> 10-Formyltetrahydrofolate + 5-Amino-1-(5-Phospho-D-ribosyl)imidazole-4-carboxamide in the cytosol. Phosphoribosylaminoimidazolecarboxamide formyltransferase (reversible) (EC 2.1.2.3), encoded by purH.
- 10-Formyltetrahydrofolate + N1-(5-Phospho-D-ribosyl)glycinamide + 0.161375 prot_P08179 -> N2-Formyl-N1-(5-phospho-D-ribosyl)glycinamide + H+ + 5,6,7,8-Tetrahydrofolate in the cytosol. Phosphoribosylglycinamide formyltransferase (EC 2.1.2.2), encoded by purN.
- N2-Formyl-N1-(5-phospho-D-ribosyl)glycinamide + H+ + 5,6,7,8-Tetrahydrofolate + 0.161375 prot_P08179 -> 10-Formyltetrahydrofolate + N1-(5-Phospho-D-ribosyl)glycinamide in the cytosol. Phosphoribosylglycinamide formyltransferase (reversible) (EC 2.1.2.2), encoded by purN.
- ATP + Formate + N1-(5-Phospho-D-ribosyl)glycinamide + 0.680941 prot_P33221 -> ADP + N2-Formyl-N1-(5-phospho-D-ribosyl)glycinamide + H+ + Phosphate in the cytosol. GAR transformylase-T (EC 2.1.2.-), encoded by purT.
- ATP + N2-Formyl-N1-(5-phospho-D-ribosyl)glycinamide + L-Glutamine + H2O + 7.85572 prot_P15254 -> ADP + 2-(Formamido)-N1-(5-phospho-D-ribosyl)acetamidine + L-Glutamate + H+ + Phosphate in the cytosol. Phosphoribosylformylglycinamidine synthase (EC 6.3.5.3), encoded by purL.
- ATP + 2-(Formamido)-N1-(5-phospho-D-ribosyl)acetamidine + 2.55723 prot_P08178 -> ADP + 5-amino-1-(5-phospho-D-ribosyl)imidazole + 2 H+ + Phosphate in the cytosol. Phosphoribosylaminoimidazole synthase (EC 6.3.3.1), encoded by purM.
- 5-amino-1-(5-phospho-D-ribosyl)imidazole + ATP + Bicarbonate + 1.85786 prot_P09029 -> 5-phosphoribosyl-5-carboxyaminoimidazole + ADP + H+ + Phosphate in the cytosol. Phosphoribosylaminoimidazole carboxylase (EC 6.3.4.18), encoded by purK.
- 5-phosphoribosyl-5-carboxyaminoimidazole + 0.316595 prot_P0AG18 -> 5-amino-1-(5-phospho-D-ribosyl)imidazole-4-carboxylate in the cytosol. Phosphoribosylaminoimidazole carboxylase (mutase rxn) (reversible) (EC 5.4.99.18), encoded by purE.
- 5-amino-1-(5-phospho-D-ribosyl)imidazole-4-carboxylate + 0.317615 prot_P0AG18 -> 5-phosphoribosyl-5-carboxyaminoimidazole in the cytosol. Phosphoribosylaminoimidazole carboxylase (mutase rxn) (EC 5.4.99.18), encoded by purE.
- 5-amino-1-(5-phospho-D-ribosyl)imidazole-4-carboxylate + L-Aspartate + ATP + 0.0968563 prot_P0A7D7 -> (S)-2-[5-Amino-1-(5-phospho-D-ribosyl)imidazole-4-carboxamido]succinate + ADP + H+ + Phosphate in the cytosol. Phosphoribosylaminoimidazolesuccinocarboxamide synthase (EC 6.3.2.6), encoded by purC.
- ADP + N1-(5-Phospho-D-ribosyl)glycinamide + H+ + Phosphate + 0.822413 prot_P15640 -> ATP + Glycine + 5-Phospho-beta-D-ribosylamine in the cytosol. Phosphoribosylglycinamide synthase (reversible) (EC 6.3.4.13), encoded by purD.
- ATP + Glycine + 5-Phospho-beta-D-ribosylamine + 0.822413 prot_P15640 -> ADP + N1-(5-Phospho-D-ribosyl)glycinamide + H+ + Phosphate in the cytosol. Phosphoribosylglycinamide synthase (EC 6.3.4.13), encoded by purD.
- 5-Formamido-1-(5-phospho-D-ribosyl)imidazole-4-carboxamide + 1.85171 prot_P15639 -> H2O + IMP in the cytosol. IMP cyclohydrolase (reversible) (EC 2.1.2.3, 3.5.4.10), encoded by purH.
- H2O + IMP + 1.85171 prot_P15639 -> 5-Formamido-1-(5-phospho-D-ribosyl)imidazole-4-carboxamide in the cytosol. IMP cyclohydrolase (EC 2.1.2.3, 3.5.4.10), encoded by purH.
- H2O + IMP + NAD+ + 1.11158 prot_P0ADG7 -> H+ + NADH + Xanthosine 5'-phosphate in the cytosol. IMP dehydrogenase (EC 1.1.1.205), encoded by guaB.
- ATP + Ammonium + Xanthosine 5'-phosphate + 6.81997 prot_P04079 -> AMP + GMP + 2 H+ + Diphosphate in the cytosol. GMP synthase (EC 6.3.5.2), encoded by guaA.
- ATP + L-Glutamine + H2O + Xanthosine 5'-phosphate + 1.18976 prot_P04079 -> AMP + L-Glutamate + GMP + 2 H+ + Diphosphate in the cytosol. GMP synthase (EC 6.3.5.2), encoded by guaA.
- (S)-Dihydroorotate + Fumarate -> Orotate + Succinate in the cytosol. Fumarate dependent DHORD (EC 1.3.98.1), no gene assigned.
- Orotate + 5-Phospho-alpha-D-ribose 1-diphosphate + 0.606147 prot_P0A7E3 -> Orotidine 5'-phosphate + Diphosphate in the cytosol. Orotate phosphoribosyltransferase (reversible) (EC 2.4.2.10), encoded by pyrE.
- H+ + Orotidine 5'-phosphate + 0.174272 prot_P08244 -> CO2 + UMP in the cytosol. Orotidine-5'-phosphate decarboxylase (EC 4.1.1.23), encoded by pyrF.
- Orotidine 5'-phosphate + Diphosphate + 2.51784 prot_P0A7E3 -> Orotate + 5-Phospho-alpha-D-ribose 1-diphosphate in the cytosol. Orotate phosphoribosyltransferase (EC 2.4.2.10), encoded by pyrE.
- L-Glutamine + H2O + 5-Phospho-alpha-D-ribose 1-diphosphate + 0.244359 prot_P0AG16 -> L-Glutamate + Diphosphate + 5-Phospho-beta-D-ribosylamine in the cytosol. Glutamine phosphoribosyldiphosphate amidotransferase (EC 2.4.2.14), encoded by purF.
- ATP + Pseudouridine + 0.00100063 prot_P30235 -> ADP + H+ + Pseudouridine 5 phosphate in the cytosol. Pseudouridine kinase, encoded by psuK.
- H2O + Pseudouridine 5 phosphate + 1097.44 prot_P33025 -> Alpha-D-Ribose 5-phosphate + Uracil in the cytosol. YUMP synthetase (reversible), encoded by psuG.
- Alpha-D-Ribose 5-phosphate + Uracil + 1097.44 prot_P33025 -> H2O + Pseudouridine 5 phosphate in the cytosol. YUMP synthetase, encoded by psuG.
- (S)-Dihydroorotate + Ubiquinone-8 + 0.118782 prot_P0A7E1 -> Orotate + Ubiquinol-8 in the cytosol. Dihydoorotic acid dehydrogenase (quinone8), encoded by pyrD.
- (S)-Dihydroorotate + Menaquinone 8 + 0.118782 prot_P0A7E1 -> Menaquinol 8 + Orotate in the cytosol. Dihydroorotic acid (menaquinone-8), encoded by pyrD.
- (S)-Dihydroorotate + H2O + 1.25811 prot_P05020 -> N-Carbamoyl-L-aspartate + H+ in the cytosol. Dihydroorotase (EC 3.5.2.3), encoded by pyrC.
- N-Carbamoyl-L-aspartate + H+ + 0.225684 prot_P05020 -> (S)-Dihydroorotate + H2O in the cytosol. Dihydroorotase (reversible) (EC 3.5.2.3), encoded by pyrC.

Subsystem: Purine and Pyrimidine Biosynthesis